The Consensus Genome-Scale Metabolic Model of Yeast (hongzhonglu/digital_cell_course): Glycerophospholipid metabolism (part 1 of 3)
Organism: Saccharomyces cerevisiae S288C
300 reactions and 20 genes.

reaction | equation | compartment | EC | gene rule | PMID
r_0273: choline kinase | ATP + choline => ADP + choline phosphate + H+ | cytoplasm | 2.7.1.32 | CKI1 [YLR133W] | 10329685
r_0368: ethanolamine kinase | ATP + ethanolamine => ADP + H+ + O-phosphoethanolamine | cytoplasm | 2.7.1.32, 2.7.1.82 | EKI1 [YDR147W] or CKI1 [YLR133W] | 9506987
r_0885: phosphoethanolamine cytidyltransferase | CTP + H+ + O-phosphoethanolamine => CDP-ethanolamine + diphosphate | cytoplasm | 2.7.7.14 | ECT1 [YGR007W] | -
r_0491: glycerol-3-phosphate dehydrogenase (NAD) | dihydroxyacetone phosphate + H+ + NADH => glycerol 3-phosphate + NAD | cytoplasm | 1.1.1.8 | GPD1 [YDL022W] or GPD2 [YOL059W] | 8196651
r_0492: glycerol-3-phosphate dehydrogenase (NAD) | dihydroxyacetone phosphate + H+ + NADH => glycerol 3-phosphate + NAD | mitochondrion | 1.1.1.8 | GPD2 [YOL059W] | -
r_2324: acyl dhap reductase (16:0), ER membrane | H+ + NADPH + acylglycerone phosphate (16:0) => NADP(+) + 1-acyl-sn-glycerol 3-phosphate (16:0) | endoplasmic reticulum membrane | 1.1.1.101 | AYR1 [YIL124W] | 22345606
r_2325: acyl dhap reductase (16:1), ER membrane | H+ + NADPH + acylglycerone phosphate (16:1) => NADP(+) + 1-acyl-sn-glycerol 3-phosphate (16:1) | endoplasmic reticulum membrane | 1.1.1.101 | AYR1 [YIL124W] | 22345606
r_2326: acyl dhap reductase (18:0), ER membrane | H+ + NADPH + acylglycerone phosphate (18:0) => NADP(+) + 1-acyl-sn-glycerol 3-phosphate (18:0) | endoplasmic reticulum membrane | 1.1.1.101 | AYR1 [YIL124W] | 22345606
r_2327: acyl dhap reductase (18:1), ER membrane | H+ + NADPH + acylglycerone phosphate (18:1) => NADP(+) + 1-acyl-sn-glycerol 3-phosphate (18:1) | endoplasmic reticulum membrane | 1.1.1.101 | AYR1 [YIL124W] | 22345606
r_2328: acyl dhap reductase (16:0), lipid particle | H+ + acylglycerone phosphate (16:0) + NADPH => 1-acyl-sn-glycerol 3-phosphate (16:0) + NADP(+) | lipid particle | 1.1.1.101 | AYR1 [YIL124W] | 22345606
r_2329: acyl dhap reductase (16:1), lipid particle | H+ + acylglycerone phosphate (16:1) + NADPH => 1-acyl-sn-glycerol 3-phosphate (16:1) + NADP(+) | lipid particle | 1.1.1.101 | AYR1 [YIL124W] | 22345606
r_2330: acyl dhap reductase (18:0), lipid particle | H+ + acylglycerone phosphate (18:0) + NADPH => 1-acyl-sn-glycerol 3-phosphate (18:0) + NADP(+) | lipid particle | 1.1.1.101 | AYR1 [YIL124W] | 22345606
r_2331: acyl dhap reductase (18:1), lipid particle | H+ + acylglycerone phosphate (18:1) + NADPH => 1-acyl-sn-glycerol 3-phosphate (18:1) + NADP(+) | lipid particle | 1.1.1.101 | AYR1 [YIL124W] | 22345606
r_2432: CDP-diacylglycerol synthase (1-16:0, 2-16:1), ER membrane | H+ + phosphatidate (1-16:0, 2-16:1) + CTP <=> diphosphate + CDP-diacylglycerol (1-16:0, 2-16:1) | endoplasmic reticulum membrane | 2.7.7.41 | CDS1 [YBR029C] | 22345606
r_2446: PS synthase (1-16:0, 2-16:1), ER membrane | CDP-diacylglycerol (1-16:0, 2-16:1) + L-serine => 2 H+ + CMP + phosphatidyl-L-serine (1-16:0, 2-16:1) | endoplasmic reticulum membrane | 2.7.8.8 | CHO1 [YER026C] | 22345606
r_2433: CDP-diacylglycerol synthase (1-16:1, 2-16:1), ER membrane | H+ + phosphatidate (1-16:1, 2-16:1) + CTP <=> diphosphate + CDP-diacylglycerol (1-16:1, 2-16:1) | endoplasmic reticulum membrane | 2.7.7.41 | CDS1 [YBR029C] | 22345606
r_2447: PS synthase (1-16:1, 2-16:1), ER membrane | CDP-diacylglycerol (1-16:1, 2-16:1) + L-serine => 2 H+ + CMP + phosphatidyl-L-serine (1-16:1, 2-16:1) | endoplasmic reticulum membrane | 2.7.8.8 | CHO1 [YER026C] | 22345606
r_2436: CDP-diacylglycerol synthase (1-16:0, 2-18:1), ER membrane | H+ + phosphatidate (1-16:0, 2-18:1) + CTP <=> diphosphate + CDP-diacylglycerol (1-16:0, 2-18:1) | endoplasmic reticulum membrane | 2.7.7.41 | CDS1 [YBR029C] | 22345606
r_2450: PS synthase (1-16:0, 2-18:1), ER membrane | CDP-diacylglycerol (1-16:0, 2-18:1) + L-serine => 2 H+ + CMP + phosphatidyl-L-serine (1-16:0, 2-18:1) | endoplasmic reticulum membrane | 2.7.8.8 | CHO1 [YER026C] | 22345606
r_2438: CDP-diacylglycerol synthase (1-18:0, 2-18:1), ER membrane | H+ + phosphatidate (1-18:0, 2-18:1) + CTP <=> diphosphate + CDP-diacylglycerol (1-18:0, 2-18:1) | endoplasmic reticulum membrane | 2.7.7.41 | CDS1 [YBR029C] | 22345606
r_2452: PS synthase (1-18:0, 2-18:1), ER membrane | CDP-diacylglycerol (1-18:0, 2-18:1) + L-serine => 2 H+ + CMP + phosphatidyl-L-serine (1-18:0, 2-18:1) | endoplasmic reticulum membrane | 2.7.8.8 | CHO1 [YER026C] | 22345606
r_2448: PS synthase (1-18:0, 2-16:1), ER membrane | CDP-diacylglycerol (1-18:0, 2-16:1) + L-serine => 2 H+ + CMP + phosphatidyl-L-serine (1-18:0, 2-16:1) | endoplasmic reticulum membrane | 2.7.8.8 | CHO1 [YER026C] | 22345606
r_2449: PS synthase (1-18:1, 2-16:1), ER membrane | CDP-diacylglycerol (1-18:1, 2-16:1) + L-serine => 2 H+ + CMP + phosphatidyl-L-serine (1-18:1, 2-16:1) | endoplasmic reticulum membrane | 2.7.8.8 | CHO1 [YER026C] | 22345606
r_2451: PS synthase (1-16:1, 2-18:1), ER membrane | CDP-diacylglycerol (1-16:1, 2-18:1) + L-serine => 2 H+ + CMP + phosphatidyl-L-serine (1-16:1, 2-18:1) | endoplasmic reticulum membrane | 2.7.8.8 | CHO1 [YER026C] | 22345606
r_2453: PS synthase (1-18:1, 2-18:1), ER membrane | CDP-diacylglycerol (1-18:1, 2-18:1) + L-serine => 2 H+ + CMP + phosphatidyl-L-serine (1-18:1, 2-18:1) | endoplasmic reticulum membrane | 2.7.8.8 | CHO1 [YER026C] | 22345606
r_2464: PS decarboxylase (1-16:0, 2-16:1), mitochondrial membrane | phosphatidyl-L-serine (1-16:0, 2-16:1) => carbon dioxide + phosphatidylethanolamine (1-16:0, 2-16:1) | mitochondrial membrane | 4.1.1.65 | PSD1 [YNL169C] | 22345606
r_2465: PS decarboxylase (1-16:1, 2-16:1), mitochondrial membrane | phosphatidyl-L-serine (1-16:1, 2-16:1) => carbon dioxide + phosphatidylethanolamine (1-16:1, 2-16:1) | mitochondrial membrane | 4.1.1.65 | PSD1 [YNL169C] | 22345606
r_2466: PS decarboxylase (1-18:0, 2-16:1), mitochondrial membrane | phosphatidyl-L-serine (1-18:0, 2-16:1) => carbon dioxide + phosphatidylethanolamine (1-18:0, 2-16:1) | mitochondrial membrane | 4.1.1.65 | PSD1 [YNL169C] | 22345606
r_2467: PS decarboxylase (1-18:1, 2-16:1), mitochondrial membrane | phosphatidyl-L-serine (1-18:1, 2-16:1) => carbon dioxide + phosphatidylethanolamine (1-18:1, 2-16:1) | mitochondrial membrane | 4.1.1.65 | PSD1 [YNL169C] | 22345606
r_2468: PS decarboxylase (1-16:0, 2-18:1), mitochondrial membrane | phosphatidyl-L-serine (1-16:0, 2-18:1) => carbon dioxide + phosphatidylethanolamine (1-16:0, 2-18:1) | mitochondrial membrane | 4.1.1.65 | PSD1 [YNL169C] | 22345606
r_2469: PS decarboxylase (1-16:1, 2-18:1), mitochondrial membrane | phosphatidyl-L-serine (1-16:1, 2-18:1) => carbon dioxide + phosphatidylethanolamine (1-16:1, 2-18:1) | mitochondrial membrane | 4.1.1.65 | PSD1 [YNL169C] | 22345606
r_2470: PS decarboxylase (1-18:0, 2-18:1), mitochondrial membrane | phosphatidyl-L-serine (1-18:0, 2-18:1) => carbon dioxide + phosphatidylethanolamine (1-18:0, 2-18:1) | mitochondrial membrane | 4.1.1.65 | PSD1 [YNL169C] | 22345606
r_2471: PS decarboxylase (1-18:1, 2-18:1), mitochondrial membrane | phosphatidyl-L-serine (1-18:1, 2-18:1) => carbon dioxide + phosphatidylethanolamine (1-18:1, 2-18:1) | mitochondrial membrane | 4.1.1.65 | PSD1 [YNL169C] | 22345606
r_2488: PE methyltransferase (1-16:0, 2-16:1), ER membrane | phosphatidylethanolamine (1-16:0, 2-16:1) + S-adenosyl-L-methionine => H+ + S-adenosyl-L-homocysteine + phosphatidyl-N-methylethanolamine (1-16:0, 2-16:1) | endoplasmic reticulum membrane | 2.1.1.17, 2.1.1.71 | CHO2 [YGR157W] or OPI3 [YJR073C] | 22345606
r_2496: phosphatidyl-N-methylethanolamine methyltransferase (1-16:0, 2-16:1), ER membrane | S-adenosyl-L-methionine + phosphatidyl-N-methylethanolamine (1-16:0, 2-16:1) => H+ + S-adenosyl-L-homocysteine + phosphatidyl-N,N-dimethylethanolamine (1-16:0, 2-16:1) | endoplasmic reticulum membrane | 2.1.1.17, 2.1.1.71 | OPI3 [YJR073C] | 22345606
r_2504: phosphatidyl-N,N-dimethylethanolamine methyltransferase (1-16:0, 2-16:1), ER membrane | S-adenosyl-L-methionine + phosphatidyl-N,N-dimethylethanolamine (1-16:0, 2-16:1) => H+ + S-adenosyl-L-homocysteine + phosphatidylcholine (1-16:0, 2-16:1) | endoplasmic reticulum membrane | 2.1.1.17, 2.1.1.71 | OPI3 [YJR073C] | 22345606
r_2489: PE methyltransferase (1-16:1, 2-16:1), ER membrane | S-adenosyl-L-methionine + phosphatidylethanolamine (1-16:1, 2-16:1) => H+ + S-adenosyl-L-homocysteine + phosphatidyl-N-methylethanolamine (1-16:1, 2-16:1) | endoplasmic reticulum membrane | 2.1.1.17, 2.1.1.71 | CHO2 [YGR157W] or OPI3 [YJR073C] | 22345606
r_2490: PE methyltransferase (1-18:0, 2-16:1), ER membrane | S-adenosyl-L-methionine + phosphatidylethanolamine (1-18:0, 2-16:1) => H+ + S-adenosyl-L-homocysteine + phosphatidyl-N-methylethanolamine (1-18:0, 2-16:1) | endoplasmic reticulum membrane | 2.1.1.17, 2.1.1.71 | CHO2 [YGR157W] or OPI3 [YJR073C] | 22345606
r_2491: PE methyltransferase (1-18:1, 2-16:1), ER membrane | S-adenosyl-L-methionine + phosphatidylethanolamine (1-18:1, 2-16:1) => H+ + S-adenosyl-L-homocysteine + phosphatidyl-N-methylethanolamine (1-18:1, 2-16:1) | endoplasmic reticulum membrane | 2.1.1.17, 2.1.1.71 | CHO2 [YGR157W] or OPI3 [YJR073C] | 22345606
r_2492: PE methyltransferase (1-16:0, 2-18:1), ER membrane | S-adenosyl-L-methionine + phosphatidylethanolamine (1-16:0, 2-18:1) => H+ + S-adenosyl-L-homocysteine + phosphatidyl-N-methylethanolamine (1-16:0, 2-18:1) | endoplasmic reticulum membrane | 2.1.1.17, 2.1.1.71 | CHO2 [YGR157W] or OPI3 [YJR073C] | 22345606
r_2500: phosphatidyl-N-methylethanolamine methyltransferase (1-16:0, 2-18:1), ER membrane | S-adenosyl-L-methionine + phosphatidyl-N-methylethanolamine (1-16:0, 2-18:1) => H+ + S-adenosyl-L-homocysteine + phosphatidyl-N,N-dimethylethanolamine (1-16:0, 2-18:1) | endoplasmic reticulum membrane | 2.1.1.17, 2.1.1.71 | OPI3 [YJR073C] | 22345606
r_2508: phosphatidyl-N,N-dimethylethanolamine methyltransferase (1-16:0, 2-18:1), ER membrane | S-adenosyl-L-methionine + phosphatidyl-N,N-dimethylethanolamine (1-16:0, 2-18:1) => H+ + S-adenosyl-L-homocysteine + phosphatidylcholine (1-16:0, 2-18:1) | endoplasmic reticulum membrane | 2.1.1.17, 2.1.1.71 | OPI3 [YJR073C] | 22345606
r_2493: PE methyltransferase (1-16:1, 2-18:1), ER membrane | S-adenosyl-L-methionine + phosphatidylethanolamine (1-16:1, 2-18:1) => H+ + S-adenosyl-L-homocysteine + phosphatidyl-N-methylethanolamine (1-16:1, 2-18:1) | endoplasmic reticulum membrane | 2.1.1.17, 2.1.1.71 | CHO2 [YGR157W] or OPI3 [YJR073C] | 22345606
r_2494: PE methyltransferase (1-18:0, 2-18:1), ER membrane | S-adenosyl-L-methionine + phosphatidylethanolamine (1-18:0, 2-18:1) => H+ + S-adenosyl-L-homocysteine + phosphatidyl-N-methylethanolamine (1-18:0, 2-18:1) | endoplasmic reticulum membrane | 2.1.1.17, 2.1.1.71 | CHO2 [YGR157W] or OPI3 [YJR073C] | 22345606
r_2502: phosphatidyl-N-methylethanolamine methyltransferase (1-18:0, 2-18:1), ER membrane | S-adenosyl-L-methionine + phosphatidyl-N-methylethanolamine (1-18:0, 2-18:1) => H+ + S-adenosyl-L-homocysteine + phosphatidyl-N,N-dimethylethanolamine (1-18:0, 2-18:1) | endoplasmic reticulum membrane | 2.1.1.17, 2.1.1.71 | OPI3 [YJR073C] | 22345606
r_2510: phosphatidyl-N,N-dimethylethanolamine methyltransferase (1-18:0, 2-18:1), ER membrane | S-adenosyl-L-methionine + phosphatidyl-N,N-dimethylethanolamine (1-18:0, 2-18:1) => H+ + S-adenosyl-L-homocysteine + phosphatidylcholine (1-18:0, 2-18:1) | endoplasmic reticulum membrane | 2.1.1.17, 2.1.1.71 | OPI3 [YJR073C] | 22345606
r_2495: PE methyltransferase (1-18:1, 2-18:1), ER membrane | S-adenosyl-L-methionine + phosphatidylethanolamine (1-18:1, 2-18:1) => H+ + S-adenosyl-L-homocysteine + phosphatidyl-N-methylethanolamine (1-18:1, 2-18:1) | endoplasmic reticulum membrane | 2.1.1.17, 2.1.1.71 | CHO2 [YGR157W] or OPI3 [YJR073C] | 22345606
r_2528: cholinephosphotransferase (1-16:0, 2-16:1), ER membrane | diglyceride (1-16:0, 2-16:1) + CDP-choline => H+ + CMP + phosphatidylcholine (1-16:0, 2-16:1) | endoplasmic reticulum membrane | 2.7.8.1, 2.7.8.2 | EPT1 [YHR123W] or CPT1 [YNL130C] | 22345606
r_2529: cholinephosphotransferase (1-16:1, 2-16:1), ER membrane | diglyceride (1-16:1, 2-16:1) + CDP-choline => H+ + CMP + phosphatidylcholine (1-16:1, 2-16:1) | endoplasmic reticulum membrane | 2.7.8.1, 2.7.8.2 | EPT1 [YHR123W] or CPT1 [YNL130C] | 22345606
r_2530: cholinephosphotransferase (1-18:0, 2-16:1), ER membrane | diglyceride (1-18:0, 2-16:1) + CDP-choline => H+ + CMP + phosphatidylcholine (1-18:0, 2-16:1) | endoplasmic reticulum membrane | 2.7.8.1, 2.7.8.2 | EPT1 [YHR123W] or CPT1 [YNL130C] | 22345606
r_2531: cholinephosphotransferase (1-18:1, 2-16:1), ER membrane | diglyceride (1-18:1, 2-16:1) + CDP-choline => H+ + CMP + phosphatidylcholine (1-18:1, 2-16:1) | endoplasmic reticulum membrane | 2.7.8.1, 2.7.8.2 | EPT1 [YHR123W] or CPT1 [YNL130C] | 22345606
r_2532: cholinephosphotransferase (1-16:0, 2-18:1), ER membrane | diglyceride (1-16:0, 2-18:1) + CDP-choline => H+ + CMP + phosphatidylcholine (1-16:0, 2-18:1) | endoplasmic reticulum membrane | 2.7.8.1, 2.7.8.2 | EPT1 [YHR123W] or CPT1 [YNL130C] | 22345606
r_2533: cholinephosphotransferase (1-16:1, 2-18:1), ER membrane | diglyceride (1-16:1, 2-18:1) + CDP-choline => H+ + CMP + phosphatidylcholine (1-16:1, 2-18:1) | endoplasmic reticulum membrane | 2.7.8.1, 2.7.8.2 | EPT1 [YHR123W] or CPT1 [YNL130C] | 22345606
r_2534: cholinephosphotransferase (1-18:0, 2-18:1), ER membrane | diglyceride (1-18:0, 2-18:1) + CDP-choline => H+ + CMP + phosphatidylcholine (1-18:0, 2-18:1) | endoplasmic reticulum membrane | 2.7.8.1, 2.7.8.2 | EPT1 [YHR123W] or CPT1 [YNL130C] | 22345606
r_2535: cholinephosphotransferase (1-18:1, 2-18:1), ER membrane | diglyceride (1-18:1, 2-18:1) + CDP-choline => H+ + CMP + phosphatidylcholine (1-18:1, 2-18:1) | endoplasmic reticulum membrane | 2.7.8.1, 2.7.8.2 | EPT1 [YHR123W] or CPT1 [YNL130C] | 22345606
r_2542: PGP phosphatase (1-16:0, 2-16:1), mitochondrial membrane | 3-(3-sn-phosphatidyl)-sn-glycerol 1-phosphate (1-16:0, 2-16:1) + H2O => 2 H+ + phosphatidylglycerol (1-16:0, 2-16:1) + phosphate | mitochondrial membrane | 3.1.3.27 | GEP4 [YHR100C] | 22345606
r_3098: PG phospholipase C (1-16:0, 2-16:1), mitochondrial membrane | H2O + phosphatidylglycerol (1-16:0, 2-16:1) => 2 H+ + glycerol 3-phosphate + diglyceride (1-16:0, 2-16:1) | mitochondrial membrane | 3.1.4.- | PGC1 [YPL206C] | 22345606
r_2543: PGP phosphatase (1-16:1, 2-16:1), mitochondrial membrane | 3-(3-sn-phosphatidyl)-sn-glycerol 1-phosphate (1-16:1, 2-16:1) + H2O => 2 H+ + phosphate + phosphatidylglycerol (1-16:1, 2-16:1) | mitochondrial membrane | 3.1.3.27 | GEP4 [YHR100C] | 22345606
r_3099: PG phospholipase C (1-16:1, 2-16:1), mitochondrial membrane | H2O + phosphatidylglycerol (1-16:1, 2-16:1) => 2 H+ + glycerol 3-phosphate + diglyceride (1-16:1, 2-16:1) | mitochondrial membrane | 3.1.4.- | PGC1 [YPL206C] | 22345606
r_2544: PGP phosphatase (1-18:0, 2-16:1), mitochondrial membrane | 3-(3-sn-phosphatidyl)-sn-glycerol 1-phosphate (1-18:0, 2-16:1) + H2O => 2 H+ + phosphate + phosphatidylglycerol (1-18:0, 2-16:1) | mitochondrial membrane | 3.1.3.27 | GEP4 [YHR100C] | 22345606
r_3100: PG phospholipase C (1-18:0, 2-16:1), mitochondrial membrane | H2O + phosphatidylglycerol (1-18:0, 2-16:1) => 2 H+ + glycerol 3-phosphate + diglyceride (1-18:0, 2-16:1) | mitochondrial membrane | 3.1.4.- | PGC1 [YPL206C] | 22345606
r_2545: PGP phosphatase (1-18:1, 2-16:1), mitochondrial membrane | 3-(3-sn-phosphatidyl)-sn-glycerol 1-phosphate (1-18:1, 2-16:1) + H2O => 2 H+ + phosphate + phosphatidylglycerol (1-18:1, 2-16:1) | mitochondrial membrane | 3.1.3.27 | GEP4 [YHR100C] | 22345606
r_3101: PG phospholipase C (1-18:1, 2-16:1), mitochondrial membrane | H2O + phosphatidylglycerol (1-18:1, 2-16:1) => 2 H+ + glycerol 3-phosphate + diglyceride (1-18:1, 2-16:1) | mitochondrial membrane | 3.1.4.- | PGC1 [YPL206C] | 22345606
r_2546: PGP phosphatase (1-16:0, 2-18:1), mitochondrial membrane | 3-(3-sn-phosphatidyl)-sn-glycerol 1-phosphate (1-16:0, 2-18:1) + H2O => 2 H+ + phosphate + phosphatidylglycerol (1-16:0, 2-18:1) | mitochondrial membrane | 3.1.3.27 | GEP4 [YHR100C] | 22345606
r_3102: PG phospholipase C (1-16:0, 2-18:1), mitochondrial membrane | H2O + phosphatidylglycerol (1-16:0, 2-18:1) => 2 H+ + glycerol 3-phosphate + diglyceride (1-16:0, 2-18:1) | mitochondrial membrane | 3.1.4.- | PGC1 [YPL206C] | 22345606
r_2547: PGP phosphatase (1-16:1, 2-18:1), mitochondrial membrane | 3-(3-sn-phosphatidyl)-sn-glycerol 1-phosphate (1-16:1, 2-18:1) + H2O => 2 H+ + phosphate + phosphatidylglycerol (1-16:1, 2-18:1) | mitochondrial membrane | 3.1.3.27 | GEP4 [YHR100C] | 22345606
r_3103: PG phospholipase C (1-16:1, 2-18:1), mitochondrial membrane | H2O + phosphatidylglycerol (1-16:1, 2-18:1) => 2 H+ + glycerol 3-phosphate + diglyceride (1-16:1, 2-18:1) | mitochondrial membrane | 3.1.4.- | PGC1 [YPL206C] | 22345606
r_3034: PC phospholipase B (1-16:0, 2-16:1), cell envelope | phosphatidylcholine (1-16:0, 2-16:1) + H2O => H+ + 1-acylglycerophosphocholine (16:0) + palmitoleate | cell envelope | 3.1.1.5 | PLB1 [YMR008C] | 22345606
r_3042: LPC phospholipase B (16:0), cell envelope | H2O + 1-acylglycerophosphocholine (16:0) => H+ + sn-glycero-3-phosphocholine + palmitate | cell envelope | 3.1.1.5 | PLB1 [YMR008C] | 22345606
r_3035: PC phospholipase B (1-16:1, 2-16:1), cell envelope | H2O + phosphatidylcholine (1-16:1, 2-16:1) => H+ + palmitoleate + 1-acylglycerophosphocholine (16:1) | cell envelope | 3.1.1.5 | PLB1 [YMR008C] | 22345606
r_3043: LPC phospholipase B (16:1), cell envelope | H2O + 1-acylglycerophosphocholine (16:1) => H+ + sn-glycero-3-phosphocholine + palmitoleate | cell envelope | 3.1.1.5 | PLB1 [YMR008C] | 22345606
r_3036: PC phospholipase B (1-18:0, 2-16:1), cell envelope | H2O + phosphatidylcholine (1-18:0, 2-16:1) => H+ + palmitoleate + 1-acylglycerophosphocholine (18:0) | cell envelope | 3.1.1.5 | PLB1 [YMR008C] | 22345606
r_3044: LPC phospholipase B (18:0), cell envelope | H2O + 1-acylglycerophosphocholine (18:0) => H+ + sn-glycero-3-phosphocholine + stearate | cell envelope | 3.1.1.5 | PLB1 [YMR008C] | 22345606
r_3037: PC phospholipase B (1-18:1, 2-16:1), cell envelope | H2O + phosphatidylcholine (1-18:1, 2-16:1) => H+ + palmitoleate + 1-acylglycerophosphocholine (18:1) | cell envelope | 3.1.1.5 | PLB1 [YMR008C] | 22345606
r_3045: LPC phospholipase B (18:1), cell envelope | H2O + 1-acylglycerophosphocholine (18:1) => H+ + sn-glycero-3-phosphocholine + oleate | cell envelope | 3.1.1.5 | PLB1 [YMR008C] | 22345606
r_3038: PC phospholipase B (1-16:0, 2-18:1), cell envelope | H2O + phosphatidylcholine (1-16:0, 2-18:1) => H+ + 1-acylglycerophosphocholine (16:0) + oleate | cell envelope | 3.1.1.5 | PLB1 [YMR008C] | 22345606
r_3039: PC phospholipase B (1-16:1, 2-18:1), cell envelope | H2O + phosphatidylcholine (1-16:1, 2-18:1) => H+ + 1-acylglycerophosphocholine (16:1) + oleate | cell envelope | 3.1.1.5 | PLB1 [YMR008C] | 22345606
r_3040: PC phospholipase B (1-18:0, 2-18:1), cell envelope | H2O + phosphatidylcholine (1-18:0, 2-18:1) => H+ + 1-acylglycerophosphocholine (18:0) + oleate | cell envelope | 3.1.1.5 | PLB1 [YMR008C] | 22345606
r_3041: PC phospholipase B (1-18:1, 2-18:1), cell envelope | H2O + phosphatidylcholine (1-18:1, 2-18:1) => H+ + 1-acylglycerophosphocholine (18:1) + oleate | cell envelope | 3.1.1.5 | PLB1 [YMR008C] | 22345606
r_3046: PE phospholipase B (1-16:0, 2-16:1), cell envelope | H2O + phosphatidylethanolamine (1-16:0, 2-16:1) => H+ + palmitoleate + 1-acylglycerophosphoethanolamine (16:0) | cell envelope | 3.1.1.5 | PLB2 [YMR006C] or PLB1 [YMR008C] | 22345606
r_3054: LPE phospholipase B (16:0), cell envelope | H2O + 1-acylglycerophosphoethanolamine (16:0) => H+ + palmitate + sn-glycero-3-phosphoethanolamine | cell envelope | 3.1.1.5 | PLB2 [YMR006C] or PLB1 [YMR008C] | 22345606
r_3047: PE phospholipase B (1-16:1, 2-16:1), cell envelope | H2O + phosphatidylethanolamine (1-16:1, 2-16:1) => H+ + palmitoleate + 1-acylglycerophosphoethanolamine (16:1) | cell envelope | 3.1.1.5 | PLB2 [YMR006C] or PLB1 [YMR008C] | 22345606
r_3055: LPE phospholipase B (16:1), cell envelope | H2O + 1-acylglycerophosphoethanolamine (16:1) => H+ + palmitoleate + sn-glycero-3-phosphoethanolamine | cell envelope | 3.1.1.5 | PLB2 [YMR006C] or PLB1 [YMR008C] | 22345606
r_3048: PE phospholipase B (1-18:0, 2-16:1), cell envelope | H2O + phosphatidylethanolamine (1-18:0, 2-16:1) => H+ + palmitoleate + 1-acylglycerophosphoethanolamine (18:0) | cell envelope | 3.1.1.5 | PLB2 [YMR006C] or PLB1 [YMR008C] | 22345606
r_3056: LPE phospholipase B (18:0), cell envelope | H2O + 1-acylglycerophosphoethanolamine (18:0) => H+ + stearate + sn-glycero-3-phosphoethanolamine | cell envelope | 3.1.1.5 | PLB2 [YMR006C] or PLB1 [YMR008C] | 22345606
r_3049: PE phospholipase B (1-18:1, 2-16:1), cell envelope | H2O + phosphatidylethanolamine (1-18:1, 2-16:1) => H+ + palmitoleate + 1-acylglycerophosphoethanolamine (18:1) | cell envelope | 3.1.1.5 | PLB2 [YMR006C] or PLB1 [YMR008C] | 22345606
r_3057: LPE phospholipase B (18:1), cell envelope | H2O + 1-acylglycerophosphoethanolamine (18:1) => H+ + oleate + sn-glycero-3-phosphoethanolamine | cell envelope | 3.1.1.5 | PLB2 [YMR006C] or PLB1 [YMR008C] | 22345606
r_3050: PE phospholipase B (1-16:0, 2-18:1), cell envelope | H2O + phosphatidylethanolamine (1-16:0, 2-18:1) => H+ + oleate + 1-acylglycerophosphoethanolamine (16:0) | cell envelope | 3.1.1.5 | PLB2 [YMR006C] or PLB1 [YMR008C] | 22345606
r_3051: PE phospholipase B (1-16:1, 2-18:1), cell envelope | H2O + phosphatidylethanolamine (1-16:1, 2-18:1) => H+ + oleate + 1-acylglycerophosphoethanolamine (16:1) | cell envelope | 3.1.1.5 | PLB2 [YMR006C] or PLB1 [YMR008C] | 22345606
r_3052: PE phospholipase B (1-18:0, 2-18:1), cell envelope | H2O + phosphatidylethanolamine (1-18:0, 2-18:1) => H+ + oleate + 1-acylglycerophosphoethanolamine (18:0) | cell envelope | 3.1.1.5 | PLB2 [YMR006C] or PLB1 [YMR008C] | 22345606
r_3053: PE phospholipase B (1-18:1, 2-18:1), cell envelope | H2O + phosphatidylethanolamine (1-18:1, 2-18:1) => H+ + oleate + 1-acylglycerophosphoethanolamine (18:1) | cell envelope | 3.1.1.5 | PLB2 [YMR006C] or PLB1 [YMR008C] | 22345606
r_3070: PI phospholipase B (1-16:0, 2-16:1), cell envelope | 1-phosphatidyl-1D-myo-inositol (1-16:0, 2-16:1) + H2O => H+ + palmitoleate + 1-acylglycerophosphoinositol (16:0) | cell envelope | 3.1.1.5 | PLB3 [YOL011W] | 22345606
r_3104: PC phospholipase D (1-16:0, 2-16:1), cell envelope | H+ + phosphatidylcholine (1-16:0, 2-16:1) + H2O => choline + phosphatidate (1-16:0, 2-16:1) | cell envelope | 3.1.4.4 | SPO14 [YKR031C] | 22345606
r_3105: PC phospholipase D (1-16:1, 2-16:1), cell envelope | H+ + H2O + phosphatidylcholine (1-16:1, 2-16:1) => choline + phosphatidate (1-16:1, 2-16:1) | cell envelope | 3.1.4.4 | SPO14 [YKR031C] | 22345606
r_3106: PC phospholipase D (1-18:0, 2-16:1), cell envelope | H+ + H2O + phosphatidylcholine (1-18:0, 2-16:1) => choline + phosphatidate (1-18:0, 2-16:1) | cell envelope | 3.1.4.4 | SPO14 [YKR031C] | 22345606
r_3107: PC phospholipase D (1-18:1, 2-16:1), cell envelope | H+ + H2O + phosphatidylcholine (1-18:1, 2-16:1) => choline + phosphatidate (1-18:1, 2-16:1) | cell envelope | 3.1.4.4 | SPO14 [YKR031C] | 22345606
r_3108: PC phospholipase D (1-16:0, 2-18:1), cell envelope | H+ + H2O + phosphatidylcholine (1-16:0, 2-18:1) => choline + phosphatidate (1-16:0, 2-18:1) | cell envelope | 3.1.4.4 | SPO14 [YKR031C] | 22345606
r_3109: PC phospholipase D (1-16:1, 2-18:1), cell envelope | H+ + H2O + phosphatidylcholine (1-16:1, 2-18:1) => choline + phosphatidate (1-16:1, 2-18:1) | cell envelope | 3.1.4.4 | SPO14 [YKR031C] | 22345606
r_3110: PC phospholipase D (1-18:0, 2-18:1), cell envelope | H+ + H2O + phosphatidylcholine (1-18:0, 2-18:1) => choline + phosphatidate (1-18:0, 2-18:1) | cell envelope | 3.1.4.4 | SPO14 [YKR031C] | 22345606
r_3111: PC phospholipase D (1-18:1, 2-18:1), cell envelope | H+ + H2O + phosphatidylcholine (1-18:1, 2-18:1) => choline + phosphatidate (1-18:1, 2-18:1) | cell envelope | 3.1.4.4 | SPO14 [YKR031C] | 22345606
r_2620: MLCL (2-16:1, 3-16:0, 4-16:1):PC (1-16:0, 2-16:1) acyltransferase, mitochondrial membrane | monolysocardiolipin (2-16:1, 3-16:0, 4-16:1) + phosphatidylcholine (1-16:0, 2-16:1) <=> cardiolipin (1-16:1, 2-16:1, 3-16:0, 4-16:1) + 1-acylglycerophosphocholine (16:0) | mitochondrial membrane | 2.3.1.23 | TAZ1 [YPR140W] | 22345606
r_2621: MLCL (2-16:1, 3-16:0, 4-16:1):PC (1-16:1, 2-16:1) acyltransferase, mitochondrial membrane | monolysocardiolipin (2-16:1, 3-16:0, 4-16:1) + phosphatidylcholine (1-16:1, 2-16:1) <=> cardiolipin (1-16:1, 2-16:1, 3-16:0, 4-16:1) + 1-acylglycerophosphocholine (16:1) | mitochondrial membrane | 2.3.1.23 | TAZ1 [YPR140W] | 22345606
r_2622: MLCL (2-16:1, 3-16:0, 4-16:1):PC (1-18:0, 2-16:1) acyltransferase, mitochondrial membrane | monolysocardiolipin (2-16:1, 3-16:0, 4-16:1) + phosphatidylcholine (1-18:0, 2-16:1) <=> cardiolipin (1-16:1, 2-16:1, 3-16:0, 4-16:1) + 1-acylglycerophosphocholine (18:0) | mitochondrial membrane | 2.3.1.23 | TAZ1 [YPR140W] | 22345606
r_2623: MLCL (2-16:1, 3-16:0, 4-16:1):PC (1-18:1, 2-16:1) acyltransferase, mitochondrial membrane | monolysocardiolipin (2-16:1, 3-16:0, 4-16:1) + phosphatidylcholine (1-18:1, 2-16:1) <=> cardiolipin (1-16:1, 2-16:1, 3-16:0, 4-16:1) + 1-acylglycerophosphocholine (18:1) | mitochondrial membrane | 2.3.1.23 | TAZ1 [YPR140W] | 22345606
r_2627: MLCL (2-16:1, 3-16:0, 4-16:1):PC (1-18:1, 2-18:1) acyltransferase, mitochondrial membrane | monolysocardiolipin (2-16:1, 3-16:0, 4-16:1) + phosphatidylcholine (1-18:1, 2-18:1) <=> cardiolipin (1-18:1, 2-16:1, 3-16:0, 4-16:1) + 1-acylglycerophosphocholine (18:1) | mitochondrial membrane | 2.3.1.23 | TAZ1 [YPR140W] | 22345606
r_2624: MLCL (2-16:1, 3-16:0, 4-16:1):PC (1-16:0, 2-18:1) acyltransferase, mitochondrial membrane | monolysocardiolipin (2-16:1, 3-16:0, 4-16:1) + phosphatidylcholine (1-16:0, 2-18:1) <=> cardiolipin (1-18:1, 2-16:1, 3-16:0, 4-16:1) + 1-acylglycerophosphocholine (16:0) | mitochondrial membrane | 2.3.1.23 | TAZ1 [YPR140W] | 22345606
r_2625: MLCL (2-16:1, 3-16:0, 4-16:1):PC (1-16:1, 2-18:1) acyltransferase, mitochondrial membrane | monolysocardiolipin (2-16:1, 3-16:0, 4-16:1) + phosphatidylcholine (1-16:1, 2-18:1) <=> cardiolipin (1-18:1, 2-16:1, 3-16:0, 4-16:1) + 1-acylglycerophosphocholine (16:1) | mitochondrial membrane | 2.3.1.23 | TAZ1 [YPR140W] | 22345606
r_2626: MLCL (2-16:1, 3-16:0, 4-16:1):PC (1-18:0, 2-18:1) acyltransferase, mitochondrial membrane | monolysocardiolipin (2-16:1, 3-16:0, 4-16:1) + phosphatidylcholine (1-18:0, 2-18:1) <=> cardiolipin (1-18:1, 2-16:1, 3-16:0, 4-16:1) + 1-acylglycerophosphocholine (18:0) | mitochondrial membrane | 2.3.1.23 | TAZ1 [YPR140W] | 22345606
r_2630: MLCL (2-16:1, 3-16:1, 4-16:1):PC (1-18:0, 2-16:1) acyltransferase, mitochondrial membrane | monolysocardiolipin (2-16:1, 3-16:1, 4-16:1) + phosphatidylcholine (1-18:0, 2-16:1) <=> cardiolipin (1-16:1, 2-16:1, 3-16:1, 4-16:1) + 1-acylglycerophosphocholine (18:0) | mitochondrial membrane | 2.3.1.23 | TAZ1 [YPR140W] | 22345606
r_2628: MLCL (2-16:1, 3-16:1, 4-16:1):PC (1-16:0, 2-16:1) acyltransferase, mitochondrial membrane | monolysocardiolipin (2-16:1, 3-16:1, 4-16:1) + phosphatidylcholine (1-16:0, 2-16:1) <=> cardiolipin (1-16:1, 2-16:1, 3-16:1, 4-16:1) + 1-acylglycerophosphocholine (16:0) | mitochondrial membrane | 2.3.1.23 | TAZ1 [YPR140W] | 22345606
r_2629: MLCL (2-16:1, 3-16:1, 4-16:1):PC (1-16:1, 2-16:1) acyltransferase, mitochondrial membrane | monolysocardiolipin (2-16:1, 3-16:1, 4-16:1) + phosphatidylcholine (1-16:1, 2-16:1) <=> cardiolipin (1-16:1, 2-16:1, 3-16:1, 4-16:1) + 1-acylglycerophosphocholine (16:1) | mitochondrial membrane | 2.3.1.23 | TAZ1 [YPR140W] | 22345606
r_2631: MLCL (2-16:1, 3-16:1, 4-16:1):PC (1-18:1, 2-16:1) acyltransferase, mitochondrial membrane | monolysocardiolipin (2-16:1, 3-16:1, 4-16:1) + phosphatidylcholine (1-18:1, 2-16:1) <=> cardiolipin (1-16:1, 2-16:1, 3-16:1, 4-16:1) + 1-acylglycerophosphocholine (18:1) | mitochondrial membrane | 2.3.1.23 | TAZ1 [YPR140W] | 22345606
r_2732: MLCL (1-16:1, 2-16:1, 4-16:1):PC (1-16:0, 2-16:1) acyltransferase, mitochondrial membrane | monolysocardiolipin (1-16:1, 2-16:1, 4-16:1) + phosphatidylcholine (1-16:0, 2-16:1) <=> cardiolipin (1-16:1, 2-16:1, 3-16:1, 4-16:1) + 1-acylglycerophosphocholine (16:0) | mitochondrial membrane | 2.3.1.23 | TAZ1 [YPR140W] | 22345606
r_2733: MLCL (1-16:1, 2-16:1, 4-16:1):PC (1-16:1, 2-16:1) acyltransferase, mitochondrial membrane | monolysocardiolipin (1-16:1, 2-16:1, 4-16:1) + phosphatidylcholine (1-16:1, 2-16:1) <=> cardiolipin (1-16:1, 2-16:1, 3-16:1, 4-16:1) + 1-acylglycerophosphocholine (16:1) | mitochondrial membrane | 2.3.1.23 | TAZ1 [YPR140W] | 22345606
r_2734: MLCL (1-16:1, 2-16:1, 4-16:1):PC (1-18:0, 2-16:1) acyltransferase, mitochondrial membrane | monolysocardiolipin (1-16:1, 2-16:1, 4-16:1) + phosphatidylcholine (1-18:0, 2-16:1) <=> cardiolipin (1-16:1, 2-16:1, 3-16:1, 4-16:1) + 1-acylglycerophosphocholine (18:0) | mitochondrial membrane | 2.3.1.23 | TAZ1 [YPR140W] | 22345606
r_2735: MLCL (1-16:1, 2-16:1, 4-16:1):PC (1-18:1, 2-16:1) acyltransferase, mitochondrial membrane | monolysocardiolipin (1-16:1, 2-16:1, 4-16:1) + phosphatidylcholine (1-18:1, 2-16:1) <=> cardiolipin (1-16:1, 2-16:1, 3-16:1, 4-16:1) + 1-acylglycerophosphocholine (18:1) | mitochondrial membrane | 2.3.1.23 | TAZ1 [YPR140W] | 22345606
r_2635: MLCL (2-16:1, 3-16:1, 4-16:1):PC (1-18:1, 2-18:1) acyltransferase, mitochondrial membrane | monolysocardiolipin (2-16:1, 3-16:1, 4-16:1) + phosphatidylcholine (1-18:1, 2-18:1) <=> cardiolipin (1-18:1, 2-16:1, 3-16:1, 4-16:1) + 1-acylglycerophosphocholine (18:1) | mitochondrial membrane | 2.3.1.23 | TAZ1 [YPR140W] | 22345606
r_2632: MLCL (2-16:1, 3-16:1, 4-16:1):PC (1-16:0, 2-18:1) acyltransferase, mitochondrial membrane | monolysocardiolipin (2-16:1, 3-16:1, 4-16:1) + phosphatidylcholine (1-16:0, 2-18:1) <=> cardiolipin (1-18:1, 2-16:1, 3-16:1, 4-16:1) + 1-acylglycerophosphocholine (16:0) | mitochondrial membrane | 2.3.1.23 | TAZ1 [YPR140W] | 22345606
r_2633: MLCL (2-16:1, 3-16:1, 4-16:1):PC (1-16:1, 2-18:1) acyltransferase, mitochondrial membrane | monolysocardiolipin (2-16:1, 3-16:1, 4-16:1) + phosphatidylcholine (1-16:1, 2-18:1) <=> cardiolipin (1-18:1, 2-16:1, 3-16:1, 4-16:1) + 1-acylglycerophosphocholine (16:1) | mitochondrial membrane | 2.3.1.23 | TAZ1 [YPR140W] | 22345606